1496.3136.PATRIC.KEGGprot.bhi (csbl/cdifficile_diet_interactions): genome-scale metabolic model of an organism or community that the file does not name
File 1496.3136.PATRIC.KEGGprot.bhi.sbml in the GitHub repository csbl/cdifficile_diet_interactions.

The model has 1088 reactions, 1175 metabolites and 1181 genes. Metabolites by compartment: cytosol 1128, extracellular 47.
The model file names no subsystems; reactions are grouped by the subsystem or pathway that their identifiers have in BiGG, VMH, KEGG or MetaCyc, so a group may be only a fragment of its pathway.

Subsystems (reactions, genes):
- Reactions with no subsystem: 105, 181
- Purine metabolism: 73, 85
- Pyrimidine metabolism: 61, 57
- Exchange and demand reactions: 48, 0
- Transport: 41, 0
- Porphyrin and chlorophyll metabolism: 39, 47
- Glycolysis / Gluconeogenesis: 28, 61
- Cysteine and methionine metabolism: 26, 39
- Arginine and proline metabolism: 23, 47
- Fatty acid biosynthesis: 22, 16
- Alanine, aspartate and glutamate metabolism: 21, 38
- Glycine, serine and threonine metabolism: 21, 34
- Fructose and mannose metabolism: 19, 72
- Phenylalanine, tyrosine and tryptophan biosynthesis: 18, 22
- Amino sugar and nucleotide sugar metabolism: 17, 22
- Pentose phosphate pathway: 16, 31
- Starch and sucrose metabolism: 15, 30
- Ubiquinone and other terpenoid-quinone biosynthesis: 15, 27
- One carbon pool by folate: 15, 10
- Nicotinate and nicotinamide metabolism: 15, 16
- Methane metabolism: 14, 28
- Pantothenate and CoA biosynthesis: 14, 12
- Terpenoid backbone biosynthesis: 14, 14
- Lysine biosynthesis: 13, 35
- Valine, leucine and isoleucine biosynthesis: 13, 8
- Galactose metabolism: 13, 37
- Histidine metabolism: 13, 20
- Folate biosynthesis: 12, 18
- Glycerophospholipid metabolism: 12, 19
- Phenylalanine metabolism: 11, 31
- Riboflavin metabolism: 10, 15
- Tryptophan metabolism: 10, 11
- Vitamin B6 metabolism: 10, 5
- Pyruvate metabolism: 9, 23
- Thiamine metabolism: 9, 16
- Glyoxylate and dicarboxylate metabolism: 8, 19
- Selenocompound metabolism: 8, 25
- Glutathione metabolism: 8, 8
- Glycerolipid metabolism: 8, 14
- Pentose and glucuronate interconversions: 8, 16
- Propanoate metabolism: 8, 13
- Fatty Acid Degradation: 8, 17
- Peptidoglycan biosynthesis: 8, 9
- Drug metabolism - other enzymes: 8, 13
- Butanoate metabolism: 7, 16
- Nitrogen metabolism: 7, 22
- Chloroalkane and chloroalkene degradation: 7, 13
- Toluene degradation: 7, 3
- Chlorocyclohexane and chlorobenzene degradation: 7, 3
- Streptomycin biosynthesis: 6, 15
- Valine, leucine and isoleucine degradation: 6, 3
- Glucosinolate biosynthesis: 6, 1
- Ascorbate and aldarate metabolism: 5, 14
- Tyrosine metabolism: 5, 7
- Citrate cycle (TCA cycle): 5, 6
- Cyanoamino acid metabolism: 5, 4
- Aminobenzoate degradation: 4, 8
- Phenylpropanoid biosynthesis: 4, 3
- D-Glutamine and D-glutamate metabolism: 4, 5
- Sulfur metabolism: 4, 6
- beta-Alanine metabolism: 4, 4
- D-Arginine and D-ornithine metabolism: 4, 4
- Lipopolysaccharide biosynthesis: 4, 4
- Lysine degradation: 4, 4
- Monoterpenoid biosynthesis: 4, 1
- Drug metabolism - cytochrome P450: 3, 2
- Benzoate degradation: 3, 7
- Limonene and pinene degradation: 3, 4
- Lipoic acid metabolism: 3, 4
- Biotin metabolism: 3, 4
- Taurine and hypotaurine metabolism: 3, 5
- Fluorobenzoate degradation: 3, 2
- fatty acid beta-oxidation II (peroxisome): 3, 6
- D-Alanine metabolism: 3, 5
- Arachidonic acid metabolism: 2, 1
- molybdenum cofactor biosynthesis: 2, 7
- Sphingolipid metabolism: 2, 2
- dTDP-3-acetamido-alpha-D-fucose biosynthesis: 2, 2
- Styrene degradation: 2, 5
- Butirosin and neomycin biosynthesis: 2, 5
- Carbon fixation in photosynthetic organisms: 2, 8
- Inositol phosphate metabolism: 2, 3
- Naphthalene degradation: 2, 5
- Phosphonate and phosphinate metabolism: 2, 2
- Fatty acid elongation: 2, 4
- Carbon fixation pathways in prokaryotes: 2, 2
- Caprolactam degradation: 2, 3
- Synthesis and degradation of ketone bodies: 2, 1
- pyruvate fermentation to acetate and lactate I: 1, 5
- N-Glycan biosynthesis: 1, 2
- enterobacterial common antigen biosynthesis: 1, 1
- Metabolism of xenobiotics by cytochrome P450: 1, 2
- Retinol metabolism: 1, 2
- citrate lyase activation: 1, 1
- Biosynthesis of vancomycin group antibiotics: 1, 2
- S-methyl-5'-thioadenosine degradation III: 1, 5
- Biosynthesis of ansamycins: 1, 6
- Tropane, piperidine and pyridine alkaloid biosynthesis: 1, 2
- glycerol degradation V: 1, 3
- Aminoacyl-tRNA biosynthesis: 1, 1
- Steroid degradation: 1, 1
- trehalose degradation I (low osmolarity): 1, 6
- Steroid hormone biosynthesis: 1, 1
- Biosynthesis of unsaturated fatty acids: 1, 5
- Glycosphingolipid biosynthesis - ganglio series: 1, 1
- superpathway of (Kdo)2-lipid A biosynthesis: 1, 1
- Biosynthesis of 12-, 14- and 16-membered macrolides: 1, 1
- Carotenoid biosynthesis: 1, 1
- nylon-6 oligomer degradation: 1, 1
- superpathway of cytosolic glycolysis (plants), pyruvate dehydrogenase and TCA cycle: 1, 2
- cyanate degradation: 1, 2
- acetyl-CoA fermentation to butanoate II: 1, 1
- nitrogen fixation I (ferredoxin): 1, 0
- rubber biosynthesis: 1, 0
- 4-aminophenol degradation: 1, 0
- L-lysine biosynthesis I: 1, 0
- iron reduction and absorption: 1, 0
- oleoresin monoterpene volatiles biosynthesis: 1, 0
- nitrate reduction I (denitrification): 1, 0
- L-methionine biosynthesis IV (archaea): 1, 0
- mevalonate pathway II (archaea): 1, 0
- poly(ribitol phosphate) wall teichoic acid biosynthesis I (B. subtilis): 1, 0
- assimilatory sulfate reduction II: 1, 0
- ATP biosynthesis: 1, 0
- hydrogen production I: 1, 0

Biomass reaction Biomass Reaction: 0.4 Protein biosynthesis + 0.15 RNA transcription + 0.05 DNA replication + 0.05 Lipid + 0.2 Cell Wall polymer + 0.2 Cofactor Pool + 20 H2O + 20 ATP => Biomass + 20 ADP + 20 Phosphate